One subsystem of 111015.3 (emmamglass/ProbioticsAndWomensHealth), a genome-scale metabolic model of Actinomyces radicidentis: 3 reactions and 8 genes.
The model file names no subsystems; reactions are grouped by the subsystem or pathway that their identifiers have in BiGG, VMH, KEGG or MetaCyc, so a group may be only a fragment of its pathway.
The model names genes by KEGG entries, such as noa:BKM31_32915. These are probably homologs, not this organism's own genes.

1. (R)-Prunasin beta-D-glucohydrolase, EC 3.2.1.118
   H2O + (R)-Prunasin <-> Mandelonitrile + ALPHA-D-GLUCOSE  (cytosol)
   Genes: noa:BKM31_32915 or ard:AXF14_01020 or now:GBF35_11770 or lxy:O159_27230 or ard:AXF14_07555 or ard:AXF14_09230 or ahw:NCTC11636_01967

2. amygdalin beta-glucosidase, EC 3.2.1.117
   (R)-Prunasin + ALPHA-D-GLUCOSE <-> (R)-Amygdalin + H2O  (cytosol)
   Genes: noa:BKM31_32915 or ard:AXF14_01020 or now:GBF35_11770 or lxy:O159_27230 or ard:AXF14_07555 or ard:AXF14_09230 or ahw:NCTC11636_01967

3. (5-Glutamyl)-peptide:amino-acid 5-glutamyltransferase, EC 2.3.2.2
   L-3-Cyanoalanine + L-Glutamate <-> gamma-Glutamyl-beta-cyanoalanine + H2O  (cytosol)
   Genes: hpaz:K756_11830

Genes: noa:BKM31_32915, ard:AXF14_01020, now:GBF35_11770, lxy:O159_27230, ard:AXF14_07555, ard:AXF14_09230, ahw:NCTC11636_01967, hpaz:K756_11830

Subsystem: Cyanoamino acid metabolism